AGORA2 Acinetobacter baumannii NIPH 2061: Histidine metabolism
Organism: Acinetobacter baumannii NIPH 2061
17 reactions and 22 genes.

reaction | equation | compartment | EC | gene rule | PMID
ATPPRT: ATP phosphoribosyltransferase | ATP + 5-Phospho-alpha-D-ribose 1-diphosphate → Diphosphate + 1-(5-Phosphoribosyl)-ATP | cytosol | 2.4.2.17 | 1217645.3.1264_2.peg | -
PRATPP: phosphoribosyl-ATP pyrophosphatase | H2O + 1-(5-Phosphoribosyl)-ATP → H+ + Diphosphate + 1-(5-Phosphoribosyl)-AMP | cytosol | 3.6.1.31 | 1217645.3.360_5_4.peg | -
PRAMPC: phosphoribosyl-AMP cyclohydrolase | H2O + 1-(5-Phosphoribosyl)-AMP → 1-(5-Phosphoribosyl)-5-[(5-phosphoribosylamino)methylideneamino]imidazole-4-carboxamide | cytosol | 3.5.4.19 | 1217645.3.360_5_4.peg | -
PRMICI: 1-(5-phosphoribosyl)-5-[(5-phosphoribosylamino)methylideneamino)imidazole-4-carboxamide isomerase | 1-(5-Phosphoribosyl)-5-[(5-phosphoribosylamino)methylideneamino]imidazole-4-carboxamide ⇌ 5-[(5-phospho-1-deoxyribulos-1-ylamino)methylideneamino]-1-(5-phosphoribosyl)imidazole-4-carboxamide | cytosol | 5.3.1.16 | 1217645.3.3439_6.peg | -
IG3PS: Imidazole-glycerol-3-phosphate synthase | L-glutamine + 5-[(5-phospho-1-deoxyribulos-1-ylamino)methylideneamino]-1-(5-phosphoribosyl)imidazole-4-carboxamide → 5-Amino-1-(5-Phospho-D-ribosyl)imidazole-4-carboxamide + D-erythro-1-(Imidazol-4-yl)glycerol 3-phosphate + L-glutamate + H+ | cytosol | 2.4.2.- | 1217645.3.3436_7.peg | -
IGPDH: imidazoleglycerol-phosphate dehydratase | D-erythro-1-(Imidazol-4-yl)glycerol 3-phosphate → H2O + 3-(Imidazol-4-yl)-2-oxopropyl phosphate | cytosol | 4.2.1.19 | 1217645.3.3435_8.peg | -
HSTPTr: Histidinol-phosphate aminotransferase (EC 2.6.1.9) | 2-Oxoglutarate + L-Histidinol phosphate ⇌ L-glutamate + 3-(Imidazol-4-yl)-2-oxopropyl phosphate | cytosol | 2.6.1.9 | 1217645.3.639_9.peg | -
HISTP: histidinol-phosphatase | H2O + L-Histidinol phosphate → L-Histidinol + phosphate | cytosol | 3.1.3.15 | - | -
HISTD: histidinol dehydrogenase | H2O + L-Histidinol + 2 NAD+ → 3 H+ + L-histidine + 2 NADH | cytosol | 1.1.1.23 | 1217645.3.638_15.peg | -
HISD: Histidase | L-histidine → Ammonium + Urocanate | cytosol | 4.3.1.3 | F977_RS22555 | -
URCN: Urocanase | H2O + Urocanate → 4-Imidazolone-5-propanoate | cytosol | 4.2.1.49 | F977_RS22560 | -
IZPN: Imidazolonepropionase | 4-Imidazolone-5-propanoate + H2O → N-Formimidoyl-L-glutamate + H+ | cytosol | 3.5.2.7 | F977_RS22545 | -
FGLU: formimidoylglutamase | N-Formimidoyl-L-glutamate + H2O + H+ → Formamide + L-glutamate | cytosol | 3.5.3.8 | F977_RS22540 | -
HISTDOX: L-histidinol:NAD+ oxidoreductase | L-Histidinol + NAD+ ⇌ H+ + L-Histidinal + NADH | cytosol | - | F977_RS07945 | -
HISTLOX: L-histidinal:NAD+ oxidoreductase | H2O + L-Histidinal + NAD+ → 2 H+ + L-histidine + NADH | cytosol | - | F977_RS07945 | -
IMACTD: Imidazole Acetaldeyde Dehydrogenase | H2O + imidazole-4-acetaldehyde + NAD+ → 2 H+ + imidazol-4-ylacetate + NADH | cytosol | 1.2.1.3 | F977_RS18195 or F977_RS09890 or F977_RS12020 or F977_RS17960 or F977_RS16420 or F977_RS14825 or F977_RS07060 | -
INHINDH: iad[c] amidohydrolase | H2O + Indole-3-acetamide → indole-3-acetate + Ammonium | cytosol | 3.5.1.4 | F977_RS15985 or F977_RS14425 or F977_RS10435 | -